leu_ana (SBRG/MetPath): Folate Metabolism
Organism: Escherichia coli str. K-12 substr. MG1655
9 reactions and 10 genes.

reaction | equation | compartment | EC | gene rule | PMID
Glycolaldehyde dehydrogenase | Glycolaldehyde + H2O + Nicotinamide adenine dinucleotide -> Glycolate + 2 H+ + Nicotinamide adenine dinucleotide - reduced | cytosol | 1.2.1.21 | aldA [b1415] | -
Aminomethyltransferase | 5-Formyltetrahydrofolate + H+ -> H2O + 5,10-Methenyltetrahydrofolate | cytosol | 2.1.2.10 | fau [b2912] | -
Methenyltetrahydrofolate cyclohydrolase | H2O + 5,10-Methenyltetrahydrofolate <-> 10-Formyltetrahydrofolate + H+ | cytosol | 1.5.1.15, 3.5.4.9 | folD [b0529] | -
Formyltetrahydrofolate deformylase | 10-Formyltetrahydrofolate + H2O -> Formate + H+ + 5,6,7,8-Tetrahydrofolate | cytosol | 3.5.1.10 | purU [b1232] | -
Formate-tetrahydrofolate ligase | ATP + Formate + 5,6,7,8-Tetrahydrofolate -> 10-Formyltetrahydrofolate + ADP + Phosphate | cytosol | 6.3.4.3 | - | -
Glycine Cleavage System | Glycine + Nicotinamide adenine dinucleotide + 5,6,7,8-Tetrahydrofolate -> CO2 + 5,10-Methylenetetrahydrofolate + Nicotinamide adenine dinucleotide - reduced + Ammonium | cytosol | 1.4.4.2, 1.8.1.4, 2.1.2.10 | gcvH [b2904] and gcvP [b2903] and gcvT [b2905] and lpd [b0116] | -
Methylenetetrahydrofolate dehydrogenase (NADP) | 5,10-Methylenetetrahydrofolate + Nicotinamide adenine dinucleotide phosphate <-> 5,10-Methenyltetrahydrofolate + Nicotinamide adenine dinucleotide phosphate - reduced | cytosol | 1.5.1.5 | folD [b0529] | -
Tetrahydrofolate aminomethyltransferase | H2O + 5,10-Methenyltetrahydrofolate -> 5-Formyltetrahydrofolate + H+ | cytosol | 2.1.2.10 | glyA [b2551] | -
5,10-methylenetetrahydrofolate reductase (NADH) | 2 H+ + 5,10-Methylenetetrahydrofolate + Nicotinamide adenine dinucleotide - reduced -> 5-Methyltetrahydrofolate + Nicotinamide adenine dinucleotide | cytosol | 1.5.1.20 | metF [b3941] | -

Genes: fau, purU, aldA, gcvH, gcvP, gcvT, lpd, folD, metF, glyA